Pathway: Monobactam biosynthesis - Brevibacterium sp. BDJS002
KEGG pathway breb00261
Organism: Brevibacterium sp. BDJS002 (Prokaryotes > Bacteria > Actinomycetota > Brevibacterium)
Projected from a reference pathway through KEGG orthologs, so not all of it need apply to this organism.
Only part of this genome's gene assignments is listed here.
Class: Metabolism > Biosynthesis of other secondary metabolites

[Reactions]
Sulfate => Adenylyl sulfate. ATP + Sulfate <=> Diphosphate + Adenylyl sulfate (R00529, EC 2.7.7.4). Catalysed by sulfate adenylyltransferase subunit 2: cysD (PGC08_06060).
(2S,4S)-4-Hydroxy-2,3,4,5-tetrahydrodipicolinate => 2,3,4,5-Tetrahydrodipicolinate. 2,3,4,5-Tetrahydrodipicolinate + NAD+ + H2O <=> (2S,4S)-4-Hydroxy-2,3,4,5-tetrahydrodipicolinate + NADH + H+ (R04198, EC 1.17.1.8). Catalysed by 4-hydroxy-tetrahydrodipicolinate reductase: dapB (PGC08_12810).
(2S,4S)-4-Hydroxy-2,3,4,5-tetrahydrodipicolinate => 2,3,4,5-Tetrahydrodipicolinate. 2,3,4,5-Tetrahydrodipicolinate + NADP+ + H2O <=> (2S,4S)-4-Hydroxy-2,3,4,5-tetrahydrodipicolinate + NADPH + H+ (R04199, EC 1.17.1.8). Catalysed by 4-hydroxy-tetrahydrodipicolinate reductase: dapB.
